One subsystem of Model Exported from COBRA Toolbox (hongzhonglu/yeast_GEM_multi_omics_analysis), a genome-scale metabolic model of Saccharomyces cerevisiae S288C: 14 reactions and 2 genes.

- GDP-alpha-D-mannose (s_0743) + GMP (s_0783) -> GDP-alpha-D-mannose (s_0744) + GMP (s_0782) in the cytoplasm. GDP-mannose antiport, encoded by VRG4.
- GDP-alpha-D-mannose (s_0743) <-> GDP-alpha-D-mannose (s_0744) in the cytoplasm. GDP-alpha-D-mannose transport, encoded by VRG4.
- GDP (s_0740) <-> GDP (s_0739) in the cytoplasm. GDP transport, no gene assigned.
- H+ (s_0794) <-> H+ (s_0797) in the cytoplasm. H+ diffusion, no gene assigned.
- H2O (s_0803) <-> H2O (s_0806) in the cytoplasm. water diffusion, no gene assigned.
- ceramide backbone (s_3721) -> ceramide backbone (s_3722) in the cytoplasm. ceramide transport, no gene assigned. pseudo-reaction part of the SLIMEr formalism (PR #112); units in mg/gDWh
- inositol phosphomannosylinositol phosphoceramide backbone (s_0859) -> inositol phosphomannosylinositol phosphoceramide backbone (s_3723) in the cytoplasm. inositol phosphomannosylinositol phosphoceramide transport, no gene assigned. pseudo-reaction part of the SLIMEr formalism (PR #112); units in mg/gDWh
- inositol-P-ceramide backbone (s_0892) -> inositol-P-ceramide backbone (s_3724) in the cytoplasm. inositol-P-ceramide transport, no gene assigned. pseudo-reaction part of the SLIMEr formalism (PR #112); units in mg/gDWh
- mannosylinositol phosphorylceramide backbone (s_1114) -> mannosylinositol phosphorylceramide backbone (s_3725) in the cytoplasm. mannosylinositol phosphorylceramide transport, no gene assigned. pseudo-reaction part of the SLIMEr formalism (PR #112); units in mg/gDWh
- ATP + H2O + Cu2(+) -> ADP + H+ + phosphate + Cu2(+) in the cytoplasm. Copper-transporting ATPase (EC 3.6.3.54) (Cu(2+)-ATPase), encoded by CCC2. added after new annotation (PR #142)
- phosphate (s_1322) <-> phosphate (s_1325) in the cytoplasm. phosphate transport, no gene assigned.
- UDP (s_1538) <-> UDP (s_1539) in the cytoplasm. UDP transport, no gene assigned. added after Gapfilling (PR #185); unknown transporter
- UMP (s_1545) <-> UMP (s_1546) in the cytoplasm. UMP transport, no gene assigned.
- UDP-N-acetyl-alpha-D-glucosamine (s_1544) <-> UDP-N-acetyl-alpha-D-glucosamine (s_4025) in the cytoplasm. UDP-N-acetyl-alpha-D-glucosamine transport, no gene assigned.

Subsystem: Transport [c, g]